One subsystem of AGORA2 Helicobacter pylori NQ4076, a genome-scale metabolic model of Helicobacter pylori NQ4076, version 2.01: 15 reactions and 13 genes.
Reactions are grouped by the subsystem they have in other AGORA2 strains.

- Citrate <=> cis-Aconitate + Water in the cytoplasm. aconitase (half-reaction A, Citrate hydro-lyase) (EC 4.2.1.3), encoded by DV70_RS06300. MetaNetX MNXR443.
- cis-Aconitate + Water <=> Isocitrate in the cytoplasm. aconitase (half-reaction B, Isocitrate hydro-lyase) (EC 4.2.1.3), encoded by DV70_RS06300. MetaNetX MNXR30609.
- Citrate + Coenzyme A + proton <=> Acetyl-CoA + Water + Oxaloacetate in the cytoplasm. Oxaloacetate synthase, reversible (EC 2.3.3.1, 2.3.3.3, 4.1.3.7), encoded by DV70_RS08685. MetaNetX MNXR1298.
- Flavin adenine dinucleotide oxidized + L-malate <=> Flavin adenine dinucleotide reduced + Oxaloacetate in the cytoplasm. (S)-Malate:FAD oxidoreductase (EC 1.1.5.4), encoded by DV70_RS08405 or WP_000061450.1. MetaNetX MNXR82305.
- ITP(3-) + Oxaloacetate => Carbon dioxide + IDP(3-) + Phosphoenolpyruvate in the cytoplasm. ITP oxaloacetate carboxy lyase adding ITP phosphoenolpyruvate forming, irreversible, encoded by DV70_RS06615.
- Carbon dioxide + Reduced ferredoxin + Succinyl-CoA <=> 2-Oxoglutarate + Coenzyme A + Oxidized ferredoxin + proton in the cytoplasm. 2-oxoglutarate synthase (rev) (EC 1.2.7.3), encoded by DV70_RS05420 or DV70_RS05430 or DV70_RS05425 or DV70_RS05415. MetaNetX MNXR84838.
- Flavin adenine dinucleotide reduced + Ubiquinone-8 <=> Flavin adenine dinucleotide oxidized + Ubiquinol-8 in the cytoplasm. succinate dehyrdogenase (EC 1.3.99.1), encoded by DV70_RS02805 and DV70_RS02800. MetaNetX MNXR84240.
- Fumarate + Menaquinol 8 => Menaquinone 8 + Succinate in the cytoplasm. fumarate reductase (EC 1.3.99.1), encoded by DV70_RS02805 or unknown genes and WP_000705995.1 and unknown gene) or (DV70_RS02805 and DV70_RS02800). MetaNetX MNXR26704.
- L-malate + Menaquinone 8 => Menaquinol 8 + Oxaloacetate in the cytoplasm. Malate dehydrogenase (menaquinone 8 as acceptor) (EC 1.1.5.4), encoded by WP_000061450.1 or DV70_RS08405. MetaNetX MNXR26688.
- Flavin adenine dinucleotide oxidized + Succinate <=> Flavin adenine dinucleotide reduced + Fumarate in the cytoplasm. succinate dehydrogenase (EC 1.3.5.2), encoded by (unknown gene and DV70_RS02800 and DV70_RS02805) or WP_000705995.1. MetaNetX MNXR82874.
- 2-Demethylmenaquinol 8 + Fumarate => 2-Demethylmenaquinone 8 + Succinate in the cytoplasm. fumarate reductase (EC 1.3.99.1), encoded by DV70_RS02805 or unknown genes and WP_000705995.1 and unknown gene) or (DV70_RS02805 and DV70_RS02800). MetaNetX MNXR69006.
- Ubiquinone-8 + Succinate => Fumarate + Ubiquinol-8 in the cytoplasm. succinate dehydrogenase (irreversible) (EC 1.3.5.2), encoded by DV70_RS02805 or unknown genes and WP_000705995.1 and unknown gene) or (DV70_RS02805 and DV70_RS02800). MetaNetX MNXR69008.
- Fumarate + Ubiquinol-8 => Ubiquinone-8 + Succinate in the cytoplasm. fumarate reductase (EC 1.3.99.1), no gene assigned.
- Fumarate + Water <=> L-malate in the cytoplasm. Fumarase (EC 4.2.1.2), encoded by DV70_RS09190. Rhea 12463; KEGG R01082; MetaNetX MNXR99705.
- L-malate + Ubiquinone-8 => Oxaloacetate + Ubiquinol-8 in the cytoplasm. Malate dehydrogenase (ubiquinone 8 as acceptor) (EC 1.1.5.4), encoded by WP_000061450.1 or DV70_RS08405. MetaNetX MNXR69427.

Genes: DV70_RS06300, DV70_RS02805, WP_000705995.1, DV70_RS02800, DV70_RS09190, DV70_RS08405, WP_000061450.1, DV70_RS06615, DV70_RS08685, DV70_RS05420, DV70_RS05430, DV70_RS05425, DV70_RS05415

Subsystem: Citric acid cycle